ecCGL1 (tibbdc/ecCGL1): Glycolysis / Gluconeogenesis
Organism: Corynebacterium glutamicum ATCC 13032
13 reactions and 17 genes.
The model file names no subsystems; reactions are grouped by the subsystem or pathway that their identifiers have in BiGG, VMH, KEGG or MetaCyc, so a group may be only a fragment of its pathway.

1. enolase, EC 4.2.1.11
   D-Glycerate 2-phosphate → H2O + Phosphoenolpyruvate  (cytosol)
   Genes: Cgl0974

2. glucose-1-phosphate adenylyltransferase, EC 2.7.7.27
   ATP + D-Glucose 1-phosphate + H+ → ADPglucose + Diphosphate  (cytosol)
   Genes: Cgl1118

3. glycogen synthase (ADPGlc), EC 2.4.1.21
   ADPglucose → ADP + Glycogen + H+  (cytosol)
   Genes: Cgl1117

4. 1,4-alpha-glucan branching enzyme (glycogen -> bglycogen), EC 2.4.1.18
   Glycogen → branching glycogen  (cytosol)
   Genes: Cgl1224

5. hexokinase (D-glucose:ATP), EC 2.7.1.1, 2.7.1.2
   ATP + D-Glucose → ADP + D-Glucose 6-phosphate + H+  (cytosol)
   Genes: Cgl2185

6. glucose-6-phosphate isomerase, EC 5.3.1.9
   D-Glucose 6-phosphate → D-Fructose 6-phosphate  (cytosol)
   Genes: Cgl0851

7. phosphofructokinase, EC 2.7.1.11
   ATP + D-Fructose 6-phosphate → ADP + D-Fructose 1,6-bisphosphate + H+  (cytosol)
   Genes: Cgl1250

8. fructose-bisphosphate aldolase, EC 4.1.2.13
   D-Fructose 1,6-bisphosphate → Dihydroxyacetone phosphate + Glyceraldehyde 3-phosphate  (cytosol)
   Genes: Cgl2770

9. triose-phosphate isomerase, EC 5.3.1.1
   Dihydroxyacetone phosphate → Glyceraldehyde 3-phosphate  (cytosol)
   Genes: Cgl1586

10. fructose-bisphosphatase, EC 3.1.3.11
   D-Fructose 1,6-bisphosphate + H2O → D-Fructose 6-phosphate + Phosphate  (cytosol)
   Genes: Cgl1019

11. pyruvate dehydrogenase, EC 1.2.1, 1.2.1.51, 1.2.4.1
   CoA + NAD+ + Pyruvate → Acetyl-CoA + CO2 + NADH  (cytosol)
   Genes: Cgl1129 and Cgl0366 and Cgl2207 and Cgl2248

12. phosphoglycerate kinase, EC 2.7.2.3
   3-Phospho-D-glyceroyl phosphate + ADP → 3-Phospho-D-glycerate + ATP  (cytosol)
   Genes: Cgl1587

13. phosphoenolpyruvate synthase, EC 2.7.9.2
   ATP + H2O + Pyruvate → AMP + 2 H+ + Phosphoenolpyruvate + Phosphate  (cytosol)
   Genes: Cgl0551 and Cgl0553

Genes: Cgl0974, Cgl2770, Cgl1019, Cgl1224, Cgl1117, Cgl1118, Cgl2185, Cgl1129, Cgl0366, Cgl2207, Cgl2248, Cgl1250, Cgl0851, Cgl1587, Cgl0551, Cgl0553, Cgl1586